A KEGG organism pathway
Organism: Cobetia sp. D5 (Prokaryotes > Bacteria > other Gammaproteobacteria > Cobetia)
Genes are placed on KEGG's reference pathway by orthology. The organism may not use every step.
Only part of this genome's gene assignments is listed here.

[Genes]
ligA (U0O11_01860): DNA ligase (NAD+) [K01972; EC 6.5.1.2]
dnaB (U0O11_01595): replicative DNA helicase [K02314; EC 5.6.2.3]
dnaG (U0O11_15185): DNA primase [K02316; EC 2.7.7.101]
polA (U0O11_01080): DNA polymerase I [K02335; EC 2.7.7.7]
dnaE (U0O11_15705): DNA polymerase III subunit alpha [K02337; EC 2.7.7.7]
dnaN (U0O11_00010): DNA polymerase III subunit beta [K02338; EC 2.7.7.7]
holA (U0O11_02965): DNA polymerase III subunit delta [K02340; EC 2.7.7.7]
dnaX (U0O11_13940): DNA polymerase III subunit gamma/tau [K02343; EC 2.7.7.7]
ssb (U0O11_16675): single-strand DNA-binding protein [K03111]
rnhA (U0O11_07740): ribonuclease HI [K03469; EC 3.1.26.4]

Name of this pathway: DNA replication - Cobetia sp. D5
KEGG pathway cobd03030
Class: Genetic Information Processing > Replication and repair
